One subsystem of 34062.3 (emmamglass/ProbioticsAndWomensHealth), a genome-scale metabolic model of Faucicola osloensis: 3 reactions and 7 genes.
The model file names no subsystems; reactions are grouped by the subsystem or pathway that their identifiers have in BiGG, VMH, KEGG or MetaCyc, so a group may be only a fragment of its pathway.
Gene identifiers with a prefix, such as mos:AXE82_05240, appear to be sequence matches in KEGG and can belong to other species.

1. rxn07573, EC 1.1.1.-
   3-Oxostearoyl-CoA + NADPH + H+ ⇌ 3-Hydroxystearoyl-CoA + NADP  (cytosol)
   Genes: mos:AXE82_05240 or mos:AXE82_02000 or mos:AXE82_11600 or hqi:H9L05_06265 or abc:ACICU_01943

2. rxn07725, EC 4.2.1.-
   (6Z,9Z,12Z,15Z,18Z,21Z)-3-Hydroxytetracosahexa-6,9,12,15,18,21- enoyl-CoA ⇌ (2E,6Z,9Z,12Z,15Z,18Z,21Z)-Tetracosahepta-2,6,9,12,15,18,21-enoyl- CoA + H2O  (cytosol)
   Genes: mos:AXE82_04480 or mos:AXE82_04785

3. rxn07741, EC 4.2.1.-
   (6Z,9Z,12Z,15Z,18Z)-3-Hydroxytetracosapenta-6,9,12,15,18-enoyl-CoA ⇌ (2E,6Z,9Z,12Z,15Z,18Z)-Tetracosahexa-2,6,9,12,15,18-enoyl-CoA + H2O  (cytosol)
   Genes: mos:AXE82_04480 or mos:AXE82_04785

Subsystem: Biosynthesis of unsaturated fatty acids